One subsystem of Model Exported from COBRA Toolbox (davinsaviro/21soilGEMs), a genome-scale metabolic model of an organism or community that the file does not name: 19 reactions and 23 genes.

1. 4-hydroxybenzaldehyde:NAD+ oxidoreductase
   H2O + NAD+ + 4-Hydroxybenzaldehyde ⇌ NADH + H+ + 4-Hydroxybenzoate  (cytoplasm)
   Genes: Cau_ji_chr_0845 or Cau_ji_chr_0846 or Cau_ji_pla_0425
   Note: Included by getKEGGModelForOrganism (using HMMs)

2. 4-hydroxybenzaldehyde:NADP+ oxidoreductase
   H2O + NADP+ + 4-Hydroxybenzaldehyde ⇌ NADPH + H+ + 4-Hydroxybenzoate  (cytoplasm)
   Genes: Cau_ji_chr_0486 or Cau_ji_chr_0845 or Cau_ji_chr_0846 or Cau_ji_pla_0425
   Note: Included by getKEGGModelForOrganism (using HMMs)

3. Benzyl alcohol:NAD+ oxidoreductase
   NAD+ + Benzyl alcohol ⇌ NADH + H+ + Benzaldehyde  (cytoplasm)
   Genes: Cau_ji_chr_3767 or Cau_ji_chr_1338
   Note: Included by getKEGGModelForOrganism (using HMMs)

4. Benzaldehyde:NAD+ oxidoreductase
   H2O + NAD+ + Benzaldehyde ⇌ NADH + H+ + Benzoate  (cytoplasm)
   Genes: Cau_ji_chr_0845 or Cau_ji_chr_0846 or Cau_ji_pla_0425
   Note: Included by getKEGGModelForOrganism (using HMMs)

5. toluene, ferredoxin:oxygen oxidoreductase (methyl-hydroxylating);
   H2O + 2 Oxidized ferredoxin + Benzyl alcohol ⇌ Oxygen + 2 H+ + 2 Reduced ferredoxin + Toluene  (cytoplasm)
   Genes: Cau_ji_chr_0683
   Note: Included by getKEGGModelForOrganism (using HMMs)

6. toluene,NADH:oxygen oxidoreductase (1,2-hydroxylating)
   NADH + Oxygen + H+ + Toluene ⇌ NAD+ + Toluene-cis-dihydrodiol  (cytoplasm)
   Genes: Cau_ji_chr_4410
   Note: Included by getKEGGModelForOrganism (using HMMs)

7. toluene,NADH:oxygen oxidoreductase (2,3-dihydroxylating)
   NADH + Oxygen + H+ + Toluene ⇌ H2O + NAD+ + o-Cresol  (cytoplasm)
   Genes: Cau_ji_chr_0683
   Note: Included by getKEGGModelForOrganism (using HMMs)

8. o-cresol,NADH:oxygen oxidoreductase (2,3-dihydroxylating)
   NADH + Oxygen + H+ + o-Cresol ⇌ H2O + NAD+ + 2,3-Dihydroxytoluene  (cytoplasm)
   Genes: Cau_ji_chr_0683
   Note: Included by getKEGGModelForOrganism (using HMMs)

9. Toluene,NADPH:oxogen oxidoreductase (3-hydroxylating)
   NADPH + Oxygen + H+ + Toluene ⇌ H2O + NADP+ + 3-Cresol  (cytoplasm)
   Genes: Cau_ji_chr_0683
   Note: Included by getKEGGModelForOrganism (using HMMs)

10. toluene,NADH:oxygen oxidoreductase (4-hydroxylating)
   NADH + Oxygen + H+ + Toluene ⇌ H2O + NAD+ + 4-Cresol  (cytoplasm)
   Genes: Cau_ji_chr_0683
   Note: Included by getKEGGModelForOrganism (using HMMs)

11. 3-hydroxybenzaldehyde:NAD+ oxidoreductase
   H2O + NAD+ + 3-Hydroxybenzaldehyde ⇌ NADH + H+ + 3-Hydroxybenzoate  (cytoplasm)
   Genes: Cau_ji_chr_0845 or Cau_ji_chr_0846 or Cau_ji_pla_0425
   Note: Included by getKEGGModelForOrganism (using HMMs)

12. dienelactone hydrolase
   H2O + 3-Chloro-2-methyldienelactone ⇌ 3-Chloro-2-methylmaleylacetate  (cytoplasm)
   Genes: Cau_ji_chr_4583 or Cau_ji_chr_4088
   Note: Included by getKEGGModelForOrganism (using HMMs)

13. dienelactone hydrolase
   H2O + 2-Chloro-5-methyl-cis-dienelactone ⇌ 2-Chloro-5-methylmaleylacetate  (cytoplasm)
   Genes: Cau_ji_chr_4583 or Cau_ji_chr_4088
   Note: Included by getKEGGModelForOrganism (using HMMs)

14. 4-hydroxy-3-methylbenzaldehyde:NADP+ oxidoreductase
   H2O + NADP+ + 4-Hydroxy-3-methylbenzaldehyde ⇌ NADPH + H+ + 4-Hydroxy-3-methylbenzoate  (cytoplasm)
   Genes: Cau_ji_chr_0486 or Cau_ji_chr_0845 or Cau_ji_chr_0846 or Cau_ji_pla_0425
   Note: Included by getKEGGModelForOrganism (using HMMs)

15. (3S)-3-Hydroxyacyl-CoA:NAD+ oxidoreductase
   NAD+ + (Hydroxymethylphenyl)succinyl-CoA ⇌ NADH + H+ + Benzoylsuccinyl-CoA  (cytoplasm)
   Genes: Cau_ji_chr_0397 or Cau_ji_chr_2158 or Cau_ji_chr_2968 or Cau_ji_chr_1169 or Cau_ji_chr_1173
   Note: Included by getKEGGModelForOrganism (using HMMs)

16. rxn03867
   CoA + Benzoylsuccinyl-CoA ⇌ Succinyl-CoA + Benzoyl-CoA  (cytoplasm)
   Genes: Cau_ji_chr_2005
   Note: Included by getKEGGModelForOrganism (using HMMs)

17. rxn03868
   Succinyl-CoA + Benzylsuccinate ⇌ Succinate + Benzylsuccinyl-CoA  (cytoplasm)
   Genes: Cau_ji_chr_2665 or Cau_ji_chr_4179
   Note: Included by getKEGGModelForOrganism (using HMMs)

18. (R)-benzylsuccinyl-CoA:electron transfer flavoprotein oxidoreductase
   2 Electron-transferring flavoprotein + Benzylsuccinyl-CoA ⇌ 2 Reduced electron-transferring flavoprotein + E-Phenylitaconyl-CoA  (cytoplasm)
   Genes: Cau_ji_chr_4110
   Note: Included by getKEGGModelForOrganism (using HMMs)

19. rxn03878
   H2O + E-Phenylitaconyl-CoA ⇌ (Hydroxymethylphenyl)succinyl-CoA  (cytoplasm)
   Genes: Cau_ji_chr_4637 or Cau_ji_chr_2663 or Cau_ji_chr_1069 or Cau_ji_chr_3188
   Note: Included by getKEGGModelForOrganism (using HMMs)

Genes: Cau_ji_chr_0845, Cau_ji_chr_0846, Cau_ji_pla_0425, Cau_ji_chr_0486, Cau_ji_chr_3767, Cau_ji_chr_1338, Cau_ji_chr_0683, Cau_ji_chr_4410, Cau_ji_chr_0397, Cau_ji_chr_2158, Cau_ji_chr_2968, Cau_ji_chr_1169, Cau_ji_chr_1173, Cau_ji_chr_4110, Cau_ji_chr_2005, Cau_ji_chr_2665, Cau_ji_chr_4179, Cau_ji_chr_4637, Cau_ji_chr_2663, Cau_ji_chr_1069, Cau_ji_chr_3188, Cau_ji_chr_4583, Cau_ji_chr_4088

Subsystem: Toluene degradation